One subsystem of AGORA2 Staphylococcus aureus subsp aureus MRGR3, a genome-scale metabolic model of Staphylococcus aureus subsp aureus MRGR3, version 2.01: 9 reactions and 14 genes.

1. Acetyl Coenzyme A C-Acetyltransferase, EC 2.3.1.9
   2 Acetyl-CoA ⇌ Acetoacetyl-CoA + CoA  (cytosol)
   Genes: (MRGR3_RS06575 or MRGR3_RS15535 or MRGR3_RS18065) or (MRGR3_RS06575 or MRGR3_RS15535)

2. anthranilate synthase, EC 4.1.3.27
   chorismate + L-glutamine → anthranilate + L-glutamate + H+ + Pyruvate  (cytosol)
   Genes: 1137133.3.954_2.peg or 1137133.3.955_1.peg

3. anthranilate phosphoribosyltransferase, EC 2.4.2.18
   anthranilate + 5-Phospho-alpha-D-ribose 1-diphosphate → Diphosphate + N-(5-Phospho-D-ribosyl)anthranilate  (cytosol)
   Genes: 1137133.3.953_5.peg

4. phosphoribosylanthranilate isomerase, EC 5.3.1.24
   N-(5-Phospho-D-ribosyl)anthranilate ⇌ 1-(2-Carboxyphenylamino)-1-deoxy-D-ribulose 5-phosphate  (cytosol)
   Genes: 1137133.3.951_6.peg

5. indole-3-glycerol-phosphate synthase, EC 4.1.1.48
   1-(2-Carboxyphenylamino)-1-deoxy-D-ribulose 5-phosphate + H+ → C-(3-Indolyl)-glycerol 3-phosphate + CO2 + H2O  (cytosol)
   Genes: 1137133.3.952_9.peg

6. tryptophan synthase (indoleglycerol phosphate), EC 4.2.1.20
   C-(3-Indolyl)-glycerol 3-phosphate + L-serine → Glyceraldehyde 3-phosphate + H2O + L-tryptophan  (cytosol)
   Genes: 1137133.3.949_10.peg or 1137133.3.950_11.peg

7. (1S,2R)-1-C-(indol-3-yl)glycerol 3-phosphate, EC 4.2.1.20
   C-(3-Indolyl)-glycerol 3-phosphate ⇌ Glyceraldehyde 3-phosphate + Indole  (cytosol)
   Genes: MRGR3_RS08790 and MRGR3_RS08785

8. tryptophan synthase (indole), EC 4.2.1.122, 4.2.1.20
   Indole + L-serine → H2O + L-tryptophan  (cytosol)
   Genes: MRGR3_RS08790 and MRGR3_RS08785

9. anthranilate synthase 2, EC 4.1.3.27
   chorismate + Ammonium → anthranilate + H2O + H+ + Pyruvate  (cytosol)
   Genes: MRGR3_RS08810 and MRGR3_RS08815

Subsystem: Tryptophan metabolism